# Purine metabolism - Neisseria meningitidis H44/76 (serogroup B)
KEGG pathway nmh00230
Organism: Neisseria meningitidis H44/76 (serogroup B) (Prokaryotes > Bacteria > Betaproteobacteria > Neisseria)
Projected from a reference pathway through KEGG orthologs, so not all of it need apply to this organism.
Class: Metabolism > Nucleotide metabolism

[De novo purine biosynthesis, PRPP + glutamine => IMP (module M00048, complete in this genome)]
1. 5-Phospho-alpha-D-ribose 1-diphosphate + L-Glutamine => 5-Phosphoribosylamine. 5-Phosphoribosylamine + Diphosphate + L-Glutamate <=> L-Glutamine + 5-Phospho-alpha-D-ribose 1-diphosphate + H2O (R01072, EC 2.4.2.14). Catalysed by amidophosphoribosyltransferase: purF (NMBH4476_1498).
2. 5-Phosphoribosylamine => 5'-Phosphoribosylglycinamide. ATP + 5-Phosphoribosylamine + Glycine <=> ADP + Orthophosphate + 5'-Phosphoribosylglycinamide (R04144, EC 6.3.4.13). Catalysed by phosphoribosylamine---glycine ligase: NMBH4476_2089.
3. 5'-Phosphoribosylglycinamide => 5'-Phosphoribosyl-N-formylglycinamide. 10-Formyltetrahydrofolate + 5'-Phosphoribosylglycinamide <=> Tetrahydrofolate + 5'-Phosphoribosyl-N-formylglycinamide (R04325, EC 2.1.2.2). Catalysed by phosphoribosylglycinamide formyltransferase 1: purN (NMBH4476_0665).
4. 5'-Phosphoribosyl-N-formylglycinamide => 2-(Formamido)-N1-(5'-phosphoribosyl)acetamidine. ATP + 5'-Phosphoribosyl-N-formylglycinamide + L-Glutamine + H2O <=> ADP + Orthophosphate + 2-(Formamido)-N1-(5'-phosphoribosyl)acetamidine + L-Glutamate (R04463, EC 6.3.5.3). Catalysed by phosphoribosylformylglycinamidine synthase: purL (NMBH4476_1933).
5. 2-(Formamido)-N1-(5'-phosphoribosyl)acetamidine => Aminoimidazole ribotide. ATP + 2-(Formamido)-N1-(5'-phosphoribosyl)acetamidine <=> ADP + Orthophosphate + Aminoimidazole ribotide (R04208, EC 6.3.3.1). Catalysed by phosphoribosylformylglycinamidine cyclo-ligase: NMBH4476_0961.
6. Aminoimidazole ribotide => 5-Carboxyamino-1-(5-phospho-D-ribosyl)imidazole. ATP + Aminoimidazole ribotide + HCO3- <=> ADP + Orthophosphate + 5-Carboxyamino-1-(5-phospho-D-ribosyl)imidazole (R07404, EC 6.3.4.18). Catalysed by 5-(carboxyamino)imidazole ribonucleotide synthase: NMBH4476_1150.
7. 5-Carboxyamino-1-(5-phospho-D-ribosyl)imidazole <=> 1-(5-Phospho-D-ribosyl)-5-amino-4-imidazolecarboxylate (R07405, EC 5.4.99.18). Catalysed by 5-(carboxyamino)imidazole ribonucleotide mutase: NMBH4476_0782.
8. 1-(5-Phospho-D-ribosyl)-5-amino-4-imidazolecarboxylate <=> 1-(5'-Phosphoribosyl)-5-amino-4-(N-succinocarboxamide)-imidazole. ATP + 1-(5-Phospho-D-ribosyl)-5-amino-4-imidazolecarboxylate + L-Aspartate <=> ADP + Orthophosphate + 1-(5'-Phosphoribosyl)-5-amino-4-(N-succinocarboxamide)-imidazole (R04591, EC 6.3.2.6). Catalysed by phosphoribosylaminoimidazole-succinocarboxamide synthase: purC (NMBH4476_1427).
9. 1-(5'-Phosphoribosyl)-5-amino-4-(N-succinocarboxamide)-imidazole <=> 1-(5'-Phosphoribosyl)-5-amino-4-imidazolecarboxamide. 1-(5'-Phosphoribosyl)-5-amino-4-(N-succinocarboxamide)-imidazole <=> Fumarate + 1-(5'-Phosphoribosyl)-5-amino-4-imidazolecarboxamide (R04559, EC 4.3.2.2). Catalysed by adenylosuccinate lyase: purB (NMBH4476_0279).
10. 1-(5'-Phosphoribosyl)-5-amino-4-imidazolecarboxamide => 1-(5'-Phosphoribosyl)-5-formamido-4-imidazolecarboxamide. 10-Formyltetrahydrofolate + 1-(5'-Phosphoribosyl)-5-amino-4-imidazolecarboxamide <=> Tetrahydrofolate + 1-(5'-Phosphoribosyl)-5-formamido-4-imidazolecarboxamide (R04560, EC 2.1.2.3). Catalysed by phosphoribosylaminoimidazolecarboxamide formyltransferase / IMP cyclohydrolase: purH (NMBH4476_1192).
11. 1-(5'-Phosphoribosyl)-5-formamido-4-imidazolecarboxamide <=> IMP. IMP + H2O <=> 1-(5'-Phosphoribosyl)-5-formamido-4-imidazolecarboxamide (R01127, EC 3.5.4.10). Catalysed by phosphoribosylaminoimidazolecarboxamide formyltransferase / IMP cyclohydrolase: purH.

[Guanine ribonucleotide biosynthesis, IMP => GDP,GTP (module M00050, complete in this genome)]
1. IMP => Xanthosine 5'-phosphate. IMP + NAD+ + H2O <=> Xanthosine 5'-phosphate + NADH + H+ (R01130, EC 1.1.1.205). Catalysed by IMP dehydrogenase: guaB (NMBH4476_1009).
2. Xanthosine 5'-phosphate => GMP. ATP + Xanthosine 5'-phosphate + Ammonia <=> AMP + Diphosphate + GMP (R01230, EC 6.3.5.2). Catalysed by GMP synthase (glutamine-hydrolysing): NMBH4476_1861. Alternatively: ATP + Xanthosine 5'-phosphate + L-Glutamine + H2O <=> AMP + Diphosphate + GMP + L-Glutamate (R01231, EC 6.3.5.2). Catalysed by GMP synthase (glutamine-hydrolysing): NMBH4476_1861.
3. GMP <=> GDP. ATP + GMP <=> ADP + GDP (R00332, EC 2.7.4.8). Catalysed by guanylate kinase: gmk (NMBH4476_0561).
4. GDP <=> GTP. ATP + GDP <=> ADP + GTP (R00330, EC 2.7.4.6). Catalysed by nucleoside-diphosphate kinase: NMBH4476_0907.

[Adenine ribonucleotide biosynthesis, IMP => ADP,ATP (module M00049, complete in this genome)]
1. IMP => N6-(1,2-Dicarboxyethyl)-AMP. GTP + IMP + L-Aspartate <=> GDP + Orthophosphate + N6-(1,2-Dicarboxyethyl)-AMP (R01135, EC 6.3.4.4). Catalysed by adenylosuccinate synthase: purA (NMBH4476_1371).
2. N6-(1,2-Dicarboxyethyl)-AMP => AMP. N6-(1,2-Dicarboxyethyl)-AMP <=> Fumarate + AMP (R01083, EC 4.3.2.2). Catalysed by adenylosuccinate lyase: purB.
3. AMP <=> ADP. ATP + AMP <=> 2 ADP (R00127, EC 2.7.4.3). Catalysed by adenylate kinase: NMBH4476_1363.
4. ADP <=> ATP. ATP + NDP <=> ADP + Nucleoside triphosphate (R00331, EC 2.7.4.6). Catalysed by nucleoside-diphosphate kinase: NMBH4476_0907.

[Deoxyribonucleotide biosynthesis, ADP/GDP/CDP/UDP => dATP/dGTP/dCTP/dUTP (module M00053, complete in this genome)]
1. ADP => dADP. dADP + Thioredoxin disulfide + H2O <=> Thioredoxin + ADP (R02017, EC 1.17.4.1). Catalysed by ribonucleoside-diphosphate reductase alpha chain: NMBH4476_0922; ribonucleoside-diphosphate reductase beta chain: NMBH4476_0925.
2. dADP <=> dATP. ATP + dADP <=> ADP + dATP (R01137, EC 2.7.4.6). Catalysed by nucleoside-diphosphate kinase: NMBH4476_0907.
3. New starting compound: GDP => dGDP. dGDP + Thioredoxin disulfide + H2O <=> GDP + Thioredoxin (R02019, EC 1.17.4.1). Catalysed by ribonucleoside-diphosphate reductase alpha chain: NMBH4476_0922; ribonucleoside-diphosphate reductase beta chain: NMBH4476_0925.
4. dGDP <=> dGTP. ATP + dGDP <=> ADP + dGTP (R01857, EC 2.7.4.6). Catalysed by nucleoside-diphosphate kinase: NMBH4476_0907.
5. New starting compound: CDP => dCDP. dCDP + Thioredoxin disulfide + H2O <=> Thioredoxin + CDP (R02024, EC 1.17.4.1). Catalysed by ribonucleoside-diphosphate reductase alpha chain: NMBH4476_0922; ribonucleoside-diphosphate reductase beta chain: NMBH4476_0925.
6. dCDP => dCTP. ATP + dCDP <=> ADP + dCTP (R02326, EC 2.7.4.6). Catalysed by nucleoside-diphosphate kinase: NMBH4476_0907.
7. New starting compound: UDP => dUDP. dUDP + Thioredoxin disulfide + H2O <=> Thioredoxin + UDP (R02018, EC 1.17.4.1). Catalysed by ribonucleoside-diphosphate reductase alpha chain: NMBH4476_0922; ribonucleoside-diphosphate reductase beta chain: NMBH4476_0925.
8. dUDP => dUTP. ATP + dUDP <=> ADP + dUTP (R02331, EC 2.7.4.6). Catalysed by nucleoside-diphosphate kinase: NMBH4476_0907.

[Adenine ribonucleotide degradation, AMP => Urate (module M00958, partly present)]
1. AMP => IMP. Reaction R00181. No gene is listed for this step.
2. IMP => Inosine. IMP + H2O <=> Inosine + Orthophosphate (R01126, EC 3.1.3.5). Catalysed by 5'/3'-nucleotidase: surE (NMBH4476_0740).
3. From the substrate of step 1: AMP => Adenosine. AMP + H2O <=> Adenosine + Orthophosphate (R00183, EC 3.1.3.5). Catalysed by 5'/3'-nucleotidase: surE.
4. Adenosine => Inosine. Adenosine + H2O <=> Inosine + Ammonia (R01560, EC 3.5.4.4). Catalysed by purine-nucleoside/S-methyl-5'-thioadenosine phosphorylase / adenosine deaminase: NMBH4476_1483.
5. Inosine <=> Hypoxanthine. Inosine + Orthophosphate <=> Hypoxanthine + alpha-D-Ribose 1-phosphate (R01863, EC 2.4.2.1). Catalysed by purine-nucleoside/S-methyl-5'-thioadenosine phosphorylase / adenosine deaminase: NMBH4476_1483.
6. Hypoxanthine => Xanthine. Reaction R01768 or R01769. No gene is listed for this step.
7. Xanthine => Urate. Reaction R02103 or R02107. No gene is listed for this step.

[Guanine ribonucleotide degradation, GMP => Urate (module M00959, partly present)]
1. GMP => Guanosine. GMP + H2O <=> Guanosine + Orthophosphate (R01227, EC 3.1.3.5). Catalysed by 5'/3'-nucleotidase: surE.
2. Guanosine <=> Guanine. Guanosine + Orthophosphate <=> Guanine + alpha-D-Ribose 1-phosphate (R02147, EC 2.4.2.1). Catalysed by purine-nucleoside/S-methyl-5'-thioadenosine phosphorylase / adenosine deaminase: NMBH4476_1483.
3. Guanine => Xanthine. Reaction R01676. No gene is listed for this step.
4. Xanthine => Urate. Reaction R02103 or R02107. No gene is listed for this step.

[Further reactions]
- D-Ribose 5-phosphate => 5-Phospho-alpha-D-ribose 1-diphosphate. ATP + D-Ribose 5-phosphate <=> AMP + 5-Phospho-alpha-D-ribose 1-diphosphate (R01049, EC 2.7.6.1). Catalysed by ribose-phosphate pyrophosphokinase: NMBH4476_1299.
- 1-(5'-Phosphoribosyl)-5-amino-4-imidazolecarboxamide <=> 5-Amino-4-imidazolecarboxyamide. 1-(5'-Phosphoribosyl)-5-amino-4-imidazolecarboxamide + Diphosphate <=> 5-Amino-4-imidazolecarboxyamide + 5-Phospho-alpha-D-ribose 1-diphosphate (R04378, EC 2.4.2.7). Catalysed by adenine phosphoribosyltransferase: apt (NMBH4476_0560).
- Hypoxanthine => IMP. IMP + Diphosphate <=> Hypoxanthine + 5-Phospho-alpha-D-ribose 1-diphosphate (R01132, EC 2.4.2.8). Catalysed by hypoxanthine phosphoribosyltransferase: NMBH4476_1992.
- dAMP <=> dADP. ATP + dAMP <=> ADP + dADP (R01547, EC 2.7.4.3). Catalysed by adenylate kinase: NMBH4476_1363.
- dAMP <=> Deoxyadenosine. dAMP + H2O <=> Deoxyadenosine + Orthophosphate (R02088, EC 3.1.3.5). Catalysed by 5'/3'-nucleotidase: surE.
- AMP <=> Adenine. AMP + Diphosphate <=> Adenine + 5-Phospho-alpha-D-ribose 1-diphosphate (R00190, EC 2.4.2.7). Catalysed by adenine phosphoribosyltransferase: apt.
- Adenosine <=> Adenine. Adenosine + Orthophosphate <=> Adenine + alpha-D-Ribose 1-phosphate (R01561, EC 2.4.2.1). Catalysed by purine-nucleoside/S-methyl-5'-thioadenosine phosphorylase / adenosine deaminase: NMBH4476_1483.
- Xanthine => Xanthosine 5'-phosphate. Xanthosine 5'-phosphate + Diphosphate <=> Xanthine + 5-Phospho-alpha-D-ribose 1-diphosphate (R02142, EC 2.4.2.8). Catalysed by hypoxanthine phosphoribosyltransferase: NMBH4476_1992.
- Xanthosine 5'-phosphate => Xanthosine. Xanthosine 5'-phosphate + H2O <=> Xanthosine + Orthophosphate (R02719, EC 3.1.3.5). Catalysed by 5'/3'-nucleotidase: surE.
- P1,P4-Bis(5'-adenosyl)tetraphosphate => ADP. P1,P4-Bis(5'-adenosyl)tetraphosphate + H2O <=> 2 ADP (R00125, EC 3.6.1.41). Catalysed by bis(5'-nucleosyl)-tetraphosphatase (symmetrical): NMBH4476_1527.
- Guanine => GMP. GMP + Diphosphate <=> Guanine + 5-Phospho-alpha-D-ribose 1-diphosphate (R01229, EC 2.4.2.8). Catalysed by hypoxanthine phosphoribosyltransferase: NMBH4476_1992.
- dGTP => dGMP. dGTP + H2O <=> dGMP + Diphosphate (R01855, EC 3.6.1.-). Catalysed by XTP/dITP diphosphohydrolase: rdgB (NMBH4476_1551).
- dGMP <=> Deoxyguanosine. dGMP + H2O <=> Deoxyguanosine + Orthophosphate (R01968, EC 3.1.3.5). Catalysed by 5'/3'-nucleotidase: surE.
- dGMP <=> dGDP. ATP + dGMP <=> ADP + dGDP (R02090, EC 2.7.4.8). Catalysed by guanylate kinase: gmk.
- N6-Succino-2-amino-2'-deoxyadenylate => dZMP. N6-Succino-2-amino-2'-deoxyadenylate <=> dZMP + Fumarate (R12851, EC 4.3.2.2). Catalysed by adenylosuccinate lyase: purB.
- dZMP => dZDP. dZMP + ATP <=> dZDP + ADP (R12852, EC 2.7.4.8). Catalysed by guanylate kinase: gmk.
- dZDP => dZTP. dZDP + ATP <=> dZTP + ADP (R12853, EC 2.7.4.6). Catalysed by nucleoside-diphosphate kinase: NMBH4476_0907.
- GTP => Guanosine 3'-diphosphate 5'-triphosphate. ATP + GTP <=> AMP + Guanosine 3'-diphosphate 5'-triphosphate (R00429, EC 2.7.6.5). Catalysed by GTP pyrophosphokinase: NMBH4476_0487; GTP diphosphokinase / guanosine-3',5'-bis(diphosphate) 3'-diphosphatase: NMBH4476_0563.
- Guanosine 3',5'-bis(diphosphate) <=> GDP. Guanosine 3',5'-bis(diphosphate) + H2O <=> GDP + Diphosphate (R00336, EC 3.1.7.2). Catalysed by GTP diphosphokinase / guanosine-3',5'-bis(diphosphate) 3'-diphosphatase: NMBH4476_0563.
- IDP <=> ITP. ATP + IDP <=> ADP + ITP (R00722, EC 2.7.4.6). Catalysed by nucleoside-diphosphate kinase: NMBH4476_0907.
- ITP => IMP. ITP + H2O <=> IMP + Diphosphate (R00720, EC 3.6.1.66). Catalysed by XTP/dITP diphosphohydrolase: rdgB.
- ADP-ribose => D-Ribose 5-phosphate. ADP-ribose + H2O <=> AMP + D-Ribose 5-phosphate (R01054, EC 3.6.1.13, 3.6.1.-). Catalysed by ADP-ribose diphosphatase: NMBH4476_1108.
- alpha-D-Ribose 1-phosphate <=> D-Ribose 5-phosphate (R01057, EC 5.4.2.2). Catalysed by phosphomannomutase / phosphoglucomutase: NMBH4476_1394.
- XTP => Xanthosine 5'-phosphate. XTP + H2O <=> Xanthosine 5'-phosphate + Diphosphate (R02720, EC 3.6.1.66). Catalysed by XTP/dITP diphosphohydrolase: rdgB.
- dIDP <=> dITP. ATP + dIDP <=> ADP + dITP (R03530, EC 2.7.4.6). Catalysed by nucleoside-diphosphate kinase: NMBH4476_0907.
- dITP => 2'-Deoxyinosine 5'-phosphate. dITP + H2O <=> 2'-Deoxyinosine 5'-phosphate + Diphosphate (R03531, EC 3.6.1.66). Catalysed by XTP/dITP diphosphohydrolase: rdgB.
- 3'-AMP => Adenosine. 3'-AMP + H2O <=> Adenosine + Orthophosphate (R01562, EC 3.1.3.6). Catalysed by 5'/3'-nucleotidase: surE.
- Guanosine 3'-phosphate => Guanosine. Guanosine 3'-phosphate + H2O <=> Guanosine + Orthophosphate (R02148, EC 3.1.3.6). Catalysed by 5'/3'-nucleotidase: surE.
- Sulfate => Adenylyl sulfate. ATP + Sulfate <=> Diphosphate + Adenylyl sulfate (R00529, EC 2.7.7.4). Catalysed by sulfate adenylyltransferase subunit 1: NMBH4476_1020; sulfate adenylyltransferase subunit 2: NMBH4476_1019.

[Modules complete in this genome]
- De novo purine biosynthesis, PRPP + glutamine => IMP (M00048)
- Adenine ribonucleotide biosynthesis, IMP => ADP,ATP (M00049)
- Guanine ribonucleotide biosynthesis, IMP => GDP,GTP (M00050)
- Deoxyribonucleotide biosynthesis, ADP/GDP/CDP/UDP => dATP/dGTP/dCTP/dUTP (M00053)
- PRPP biosynthesis, ribose-5P => PRPP (M00005)
